pyrimidine conversions in an organism or community that the file does not name
Subsystem of Flavobacterium johnsonia johnsoniae UW101 SEED model (ModelSEED/ProjectNotebooks), a genome-scale metabolic model of an organism or community that the file does not name. It holds 28 reactions and 15 genes.

- ATP + CMP <-> ADP + CDP in the cytosol. ATP:CMP phosphotransferase (EC 2.7.4.14), encoded by peg.2740.
- ATP + CDP <-> ADP + CTP in the cytosol. ATP:nucleoside-diphosphate phosphatransferase (EC 2.7.4.6), encoded by peg.4937.
- ATP + NH3 + UTP <-> ADP + Phosphate + CTP + 2 H+ in the cytosol. UTP:ammonia ligase(ADP-forming) (EC 6.3.4.2), encoded by peg.2372.
- ATP + dTDP <-> ADP + TTP in the cytosol. ATP:nucleoside-diphosphate phosphatransferase (EC 2.7.4.6), encoded by peg.4937.
- H2O + dCMP -> Phosphate + H+ + Deoxycytidine in the cytosol. 2'-Deoxycytidine 5'-monophosphate phosphohydrolase (EC 3.1.3.5), encoded by peg.3448 and peg.3449.
- H2O + H+ + Deoxycytidine -> NH3 + Deoxyuridine in the cytosol. Deoxycytidine aminohydrolase (EC 3.5.4.5), encoded by peg.1548.
- ATP + Deoxyuridine <-> ADP + dUMP in the cytosol. ATP:deoxyuridine 5'-phosphotransferase (EC 2.7.1.21), encoded by peg.583.
- 5-10-Methylenetetrahydrofolate + dUMP -> dTMP + Dihydrofolate in the cytosol. 5,10-Methylenetetrahydrofolate:dUMP C-methyltransferase (EC 2.1.1.45), encoded by peg.1465.
- ATP + Thymidine <-> ADP + dTMP in the cytosol. ATP:thymidine 5'-phosphotransferase (EC 2.7.1.21), encoded by peg.583.
- H2O + dTMP -> Phosphate + H+ + Thymidine in the cytosol. Thymidylate 5'-phosphohydrolase (EC 3.1.3.5), encoded by peg.3448 and peg.3449.
- Phosphate + H+ + Deoxyuridine <-> Uracil + deoxyribose-1-phosphate in the cytosol. deoxyuridine:orthophosphate 2-deoxy-D-ribosyltransferase (EC 2.4.2.1), encoded by peg.2821.
- Uracil + PRPP -> PPi + UMP in the cytosol. UMP:pyrophosphate phosphoribosyltransferase (EC 2.4.2.9), encoded by peg.4508.
- H2O + UMP -> Phosphate + H+ + Uridine in the cytosol. Uridine 5'-monophosphate phosphohydrolase (EC 3.1.3.5), encoded by peg.3448 and peg.3449.
- ATP + Uridine <-> ADP + UMP in the cytosol. ATP:uridine 5'-phosphotransferase (EC 2.7.1.48), encoded by peg.11.
- ITP + Uridine <-> IDP + UMP in the cytosol. ITP:uridine 5'-phosphotransferase (EC 2.7.1.48), encoded by peg.11.
- ATP + IDP <-> ADP + ITP in the cytosol. ATP:nucleoside-diphosphate phosphatransferase (EC 2.7.4.6), encoded by peg.4937.
- GTP + Uridine <-> GDP + UMP in the cytosol. GTP:uridine 5'-phosphotransferase (EC 2.7.1.48), encoded by peg.11.
- NADPH + H+ + trdox <-> NADP + trdrd in the cytosol. TRDR (EC 1.8.1.9), encoded by (peg.1501) or (peg.198) or (peg.2776) or (peg.925).
- ATP + dCMP <-> ADP + dCDP in the cytosol. ATP:CMP phosphotransferase (EC 2.7.4.14), encoded by peg.2740.
- ATP + dCDP <-> ADP + dCTP in the cytosol. ATP:nucleoside-diphosphate phosphatransferase (EC 2.7.4.6), encoded by peg.4937.
- ATP + dUDP <-> ADP + dUTP in the cytosol. ATP:nucleoside-diphosphate phosphatransferase (EC 2.7.4.6), encoded by peg.4937.
- ATP + UDP <-> ADP + UTP in the cytosol. ATP:nucleoside-diphosphate phosphatransferase (EC 2.7.4.6), encoded by peg.4937.
- UTP + Cytidine <-> UDP + CMP in the cytosol. UTP:cytidine 5'-phosphotransferase (EC 2.7.1.48), encoded by peg.11.
- H2O + ATP + L-Glutamine + UTP -> ADP + Phosphate + L-Glutamate + CTP + 2 H+ in the cytosol. UTP:ammonia ligase(ADP-forming) (EC 6.3.4.2), encoded by peg.2372.
- H2O + CMP -> Phosphate + H+ + Cytidine in the cytosol. Cytidine-5'-monophosphate phosphohydrolase (EC 3.1.3.5), encoded by peg.3448 and peg.3449.
- GTP + Cytidine <-> GDP + CMP in the cytosol. GTP:cytidine 5'-phosphotransferase (EC 2.7.1.48), encoded by peg.11.
- H2O + H+ + Cytidine -> NH3 + Uridine in the cytosol. Cytidine aminohydrolase (EC 3.5.4.5), encoded by peg.1548.
- ATP + Cytidine <-> ADP + CMP in the cytosol. ATP:cytidine 5'-phosphotransferase (EC 2.7.1.48), encoded by peg.11.

Genes: peg.3448, peg.3449, peg.2740, peg.4937, peg.11, peg.1465, peg.583, peg.1548, peg.1501, peg.198, peg.2776, peg.925, peg.2372, peg.4508, peg.2821